imm904_new (hongzhonglu/Unified_Yeast_GEMs_Database): NAD Metabolism
Organism: Saccharomyces cerevisiae S288C
4 reactions and 2 genes.
The model file names no subsystems; reactions are grouped by the subsystem or pathway that their identifiers have in BiGG, VMH, KEGG or MetaCyc, so a group may be only a fragment of its pathway.

1. nicotinamide nucleotide adenylyltransferase mitochondrial, EC 2.7.7.1, 2.7.7.18
   ATP + H + NMN → Nicotinamide adenine dinucleotide + Diphosphate  (mitochondria)
   Genes: NMA1

2. nicotinate nucleotide adenylyltransferase mitochondrial, EC 2.7.7.1, 2.7.7.18
   ATP + H + Nicotinate D ribonucleotide → Deamino NAD + Diphosphate  (mitochondria)
   Genes: NMA1

3. purine nucleoside phosphorylase, EC 2.4.2, 2.4.2.1
   Phosphate + N Ribosylnicotinamide ⇌ H + Nicotinamide + alpha D Ribose 1 phosphate  (cytosol)

4. Nicotinamide N methyltransferase, EC 2.1.1.1
   S Adenosyl L methionine + Nicotinamide → 1 Methylnicotinamide + S Adenosyl L homocysteine  (cytosol)
   Genes: NNT1